Organism: Mus musculus
Category: Metabolic

Steps
1. NADH + Dihydroxyacetone phosphate + Hydrogen Ion => NAD + Glycerol 3-phosphate; catalysed by Glycerol-3-phosphate dehydrogenase [NAD(+)], cytoplasmic (Gpd1)
2. Glycerol 3-phosphate + Erucoyl-CoA => Coenzyme A + LPA(22:1(13Z)/0:0); catalysed by Glycerol-3-phosphate acyltransferase 1, mitochondrial (Gpam)
3. Transport: LPA(22:1(13Z)/0:0) [Mitochondrial Outer Membrane] => LPA(22:1(13Z)/0:0) [Endoplasmic Reticulum Membrane]
4. LPA(22:1(13Z)/0:0) + Tetracosanoyl-CoA => Coenzyme A + PA(22:1(13Z)/24:0); catalysed by 1-acyl-sn-glycerol-3-phosphate acyltransferase beta (Agpat2)
5. Water + PA(22:1(13Z)/24:0) => DG(22:1(13Z)/24:0/0:0) + Phosphate; catalysed by Phosphatidate phosphatase LPIN1 (Lpin1)
6. DG(22:1(13Z)/24:0/0:0) + Nervonoyl-CoA => Coenzyme A + TG(22:1(13Z)/24:0/24:1(15Z)); catalysed by Diacylglycerol O-acyltransferase 1 (Dgat1)

Linked pathways
Glycolysis via Dihydroxyacetone phosphate

Proteins
Diacylglycerol O-acyltransferase 1 (Dgat1, Q9Z2A7); Glycerol-3-phosphate acyltransferase 1, mitochondrial (Gpam, Q61586); Phosphatidate phosphatase LPIN1 (Lpin1, Q91ZP3); 1-acyl-sn-glycerol-3-phosphate acyltransferase beta (Agpat2, Q8K3K7); Glycerol-3-phosphate dehydrogenase [NAD(+)], cytoplasmic (Gpd1, P13707)

Metabolites
Coenzyme A; DG(22:1(13Z)/24:0/0:0); Dihydroxyacetone phosphate; Erucoyl-CoA; Glycerol 3-phosphate; Hydrogen Ion; LPA(22:1(13Z)/0:0); NAD; NADH; Nervonoyl-CoA; PA(22:1(13Z)/24:0); Phosphate; TG(22:1(13Z)/24:0/24:1(15Z)); Tetracosanoyl-CoA; Water

Summary
A triglyceride (TG, triacylglycerol, TAG, or triacylglyceride) is an ester derived from glycerol and three fatty acids. Triglycerides are the main constituents of body fat in humans and other animals, as well as vegetable fat. They are also present in the blood to enable the bidirectional transference of adipose fat and blood glucose from the liver, and are a major component of human skin oils (Wikipedia). De novo biosynthesis of triglycerides is also known as the phosphatidic acid pathway, and it is mainly associated with the liver and adipose tissue. All membrane-localized enzymes are coloured dark green in the image. First, dihydroxyacetone phosphate (or glycerone phosphate) from glycolysis is used by the cytosolic enzyme glycerol-3-phosphate dehydrogenase [NAD(+)] to synthesize sn-glycerol 3-phosphate. Second, the mitochondrial outer membrane enzyme glycerol-3-phosphate acyltransferase esterifies an acyl-group to the sn-1 position of sn-glycerol 3-phosphate to form 1-acyl-sn-glycerol 3-phosphate (lysophosphatidic acid or LPA). The next three steps are localized to the endoplasmic reticulum membrane. The enzyme 1-acyl-sn-glycerol-3-phosphate acyltransferase converts LPA into phosphatidic acid (1,2-diacyl-sn-glycerol 3-phosphate) by esterifying an acyl-group to the sn-2 position of the glycerol backbone. Next, magnesium-dependent phosphatidate phosphatase catalyzes the conversion of phosphatidic acid into diacylglycerol. Last, the enzyme diacylglycerol O-acyltransferase synthesizes triacylglycerol from diacylglycerol and a fatty acyl-CoA.

Pathway: De Novo Triacylglycerol Biosynthesis TG(22:1(13Z)/24:0/24:1(15Z)) (SMP0068318, PW069328)